MetaCyc:2-carboxy-1,4-naphthoquinol biosynthesis in Arabidopsis thaliana
Subsystem of Model Exported from COBRA Toolbox (emilpaulitz/PCM), a genome-scale metabolic model of Arabidopsis thaliana. It holds 7 reactions and 6 genes.

1. chorismate hydroxymutase, EC 5.4.4.2
   2 H+, proton + Chorismate <=> Isochorismate  (chloroplast)
   Genes: ICS2 [At1g18870] or EDS16 [At1g74710]
   Rhea 18985, 18986; KEGG R01717; MetaNetX MNXR100784

2. 2-succinyl-5-enolpyruvyl-6-hydroxy-3-cyclohexene-1-carboxylate synthase, EC 2.2.1.9
   alpha-Ketoglutarate, 2-Oxoglutarate + 2 H+, proton + Isochorismate => CO2, carbon dioxide + 2-Succinyl-5-enolpyruvyl-6-hydroxy-3-cyclohexene-1-carboxylate  (chloroplast)
   Genes: At1g68890/At1g68900
   Rhea 25593, 25594; KEGG R08165; MetaNetX MNXR146404
   Note: Imported from aragem model, gpr from Uniprot

3. 2-succinyl-6-hydroxy-2,4-cyclohexadiene-1-carboxylate synthase, EC 4.2.99.20
   2-Succinyl-5-enolpyruvyl-6-hydroxy-3-cyclohexene-1-carboxylate => Pyruvate + H+, proton + (1R,6R)-6-Hydroxy-2-succinylcyclohexa-2,4-diene-1-carboxylate  (chloroplast)
   Genes: At1g68890/At1g68900
   Rhea 25597, 25598; KEGG R08166; MetaNetX MNXR150168
   Note: Imported from aragem model, gpr from Uniprot

4. O-succinylbenzoate:CoA ligase (AMP-forming), EC 6.2.1.26
   Adenosine 5-triphosphate + CoA + 3 H+, proton + 2-Succinylbenzoate => Diphosphate, Pyrophosphate + Adenosine 5-monophosphate + 2-Succinylbenzoyl-CoA  (chloroplast)
   Genes: AAE14 [At1g30520]
   Rhea 17009, 17010; KEGG R04030; MetaNetX MNXR146487
   Note: Imported from aragem model, gpr from Uniprot

5. 4-(2-carboxyphenyl)-4-oxobutanoyl-CoA dehydratase (cyclizing), EC 4.1.3.36
   2-Succinylbenzoyl-CoA => H2O, water + 1,4-Dihydroxy-2-naphthoyl-CoA  (chloroplast)
   Genes: GRMZM2G060156_T01.CDS or GRMZM2G060156_T02.CDS
   Rhea 26562, 26563; KEGG R07263; MetaNetX MNXR110946
   Note: Evidence and GPR from Uniprot or BRENDA

6. 1,4-dihydroxy-2-naphthoyl-CoA hydrolase, EC 3.1.2.28
   H2O, water + 1,4-Dihydroxy-2-naphthoyl-CoA <=> CoA + 4 H+, proton + 1,4-Dihydroxy-2-naphthoate  (chloroplast)
   Genes: unknown gene
   Rhea 26309, 26310; KEGG R07262; MetaNetX MNXR159798

7. (1R,6R)-6-hydroxy-2-succinylcyclohexa-2,4-diene-1-carboxylate hydrolyase (2-succinylbenzoate-forming), EC 4.2.1.113
   (1R,6R)-6-Hydroxy-2-succinylcyclohexa-2,4-diene-1-carboxylate => H2O, water + 2-Succinylbenzoate  (chloroplast)
   Genes: At1g68890/At1g68900
   Rhea 10196, 10197; KEGG R04031; MetaNetX MNXR148517
   Note: Imported from aragem model, gpr from Uniprot

Genes: ICS2, EDS16, At1g68890/At1g68900, AAE14, GRMZM2G060156_T01.CDS, GRMZM2G060156_T02.CDS